Results_151012_ethanol_0.25_iMM904_NADcorrected_1127_FTHFLm_YPEtoh_g_m_n_c (tlawrence3/Tasmanian-Devil): Tyrosine, Tryptophan, and Phenylalanine Metabolism
Organism: Saccharomyces cerevisiae S288C
20 reactions and 22 genes.
The model file names no subsystems; reactions are grouped by the subsystem or pathway that their identifiers have in BiGG, VMH, KEGG or MetaCyc, so a group may be only a fragment of its pathway.

- 5 O 1 Carboxyvinyl 3 phosphoshikimate => chorismate in the cytosol. Chorismate synthase (EC 4.2.3.5), encoded by ARO2.
- chorismate + L_Glutamine => Anthranilate + L_Glutamate + Pyruvate in the cytosol. Anthranilate synthase (EC 4.1.3.27), encoded by TRP2 and TRP3.
- Anthranilate + 5 Phospho alpha D ribose 1 diphosphate => N 5 Phospho D ribosyl anthranilate in the cytosol. Anthranilate phosphoribosyltransferase (EC 2.4.2.18), encoded by TRP4.
- N 5 Phospho D ribosyl anthranilate => 1 2 Carboxyphenylamino 1 deoxy D ribulose 5 phosphate in the cytosol. Phosphoribosylanthranilate isomerase (irreversible) (EC 5.3.1.24), encoded by TRP1.
- 1 2 Carboxyphenylamino 1 deoxy D ribulose 5 phosphate => C 3 Indolyl glycerol 3 phosphate + CO2 in the cytosol. Indole-3-glycerol-phosphate synthase (EC 4.1.1.48), encoded by TRP3.
- C 3 Indolyl glycerol 3 phosphate + L_Serine => Glyceraldehyde 3 phosphate + L_Tryptophan in the cytosol. Tryptophan synthase (indoleglycerol phosphate) (EC 4.2.1.20), encoded by TRP5.
- 2_Oxoglutarate + L_Phenylalanine <=> L_Glutamate + Phenylpyruvate in the cytosol. Phenylalanine transaminase (EC 2.6.1.1, 2.6.1.5, 2.6.1.57), encoded by ARO9 or ARO8.
- 3 4 Hydroxyphenyl pyruvate + L_Glutamate => 2_Oxoglutarate + L_Tyrosine in the cytosol. Tyrosine transaminase  irreversible (EC 2.6.1.1, 2.6.1.5, 2.6.1.57), encoded by ARO8 or ARO9 or AAT2.
- 10_Formyltetrahydrofolate + L_Tyrosine => N Formyl L tyrosine + 5 6 7 8 Tetrahydrofolate in the cytosol. L tyrosine N formyltransferase, encoded by DIT1.
- 2 N Formyl L tyrosine => N N bisformyl dityrosine in the cytosol. N formyltyrosine oxidase, encoded by DIT2 and NCP1.
- chorismate => Prephenate in the cytosol. Chorismate mutase (EC 5.4.99.5), encoded by ARO7.
- Prephenate => 3 4 Hydroxyphenyl pyruvate + CO2 in the cytosol. Prephenate dehydrogenase (EC 1.3.1.12), no gene assigned.
- Prephenate => 3 4 Hydroxyphenyl pyruvate + CO2 in the cytosol. Prephenate dehydrogenase  NADP (EC 1.3.1.13), encoded by TYR1.
- Prephenate => CO2 + Phenylpyruvate in the cytosol. Prephenate dehydratase (EC 4.2.1.51, 4.2.1.91), encoded by PHA2.
- D Erythrose 4 phosphate + Phosphoenolpyruvate => 2 Dehydro 3 deoxy D arabino heptonate 7 phosphate in the cytosol. 3-deoxy-D-arabino-heptulosonate 7-phosphate synthetase (EC 2.5.1.54), encoded by ARO4 or ARO3.
- 2 Dehydro 3 deoxy D arabino heptonate 7 phosphate => 3_Dehydroquinate in the cytosol. 3-dehydroquinate synthase (EC 4.2.3.4), encoded by ARO1.
- 3_Dehydroquinate => 3_Dehydroshikimate in the cytosol. 3-dehydroquinate dehydratase, irreversible (EC 4.2.1.10), encoded by ARO1.
- D Erythrose 4 phosphate + Phosphoenolpyruvate => 2 Dehydro 3 deoxy D arabino heptonate 7 phosphate in the mitochondrion. 2 deoxy D arabino heptulosonate 7 phosphate synthetase  mitochondrial (EC 2.5.1.54), encoded by ARO3.
- Indolepyruvate <=> CO2 + Indole 3 acetaldehyde in the cytosol. Indole 3 pyruvate decarboxylase (EC 4.1.1.43, 4.1.1.74), encoded by PDC5 or PDC1 or PDC6 or ARO10.
- Shikimate => Shikimate 5 phosphate in the cytosol. Shikimate kinase (EC 2.7.1.71), encoded by ARO1.